Arginine and proline metabolism in an organism or community that the file does not name
Subsystem of Aliivibrio_sp_A16_bc60_testmultiplegenomes (TheMEMOLab/SalmonMicrobialGenomeAtlas_SMGA), a genome-scale metabolic model of an organism or community that the file does not name. It holds 24 reactions and 31 genes.

1. 5-deoxyadenosine nuclosidase (5DOAN)
   5-Deoxyadenosine + H2O => 5-deoxyribose + Adenine  (cytosol)

2. acetylglutamate kinase (ACGK), EC 2.7.2.8
   N-acetyl-L-glutamate(2-) + ATP => N-acetyl-L-gamma-glutamyl phosphate(3-) + ADP  (cytosol)
   Genes: Aliivibrio_sp._A16_bc60__testmultiplegenomes.RAST.CDS.344

3. Arginine deiminase (ARGDA)
   L-arginine + H2O => L-citrulline + Ammonium  (cytosol)
   Genes: Aliivibrio_sp._A16_bc60__testmultiplegenomes.RAST.CDS.199

4. arginine decarboxylase (ARGDC), EC 4.1.1.19
   L-arginine + H+ => agmatinium(2+) + CO2  (cytosol)
   Genes: Aliivibrio_sp._A16_bc60__testmultiplegenomes.RAST.CDS.3413

5. agmatinase (AGMT), EC 3.5.3.11
   agmatinium(2+) + H2O => Putrescine + Urea  (cytosol)
   Genes: Aliivibrio_sp._A16_bc60__testmultiplegenomes.RAST.CDS.3414

6. carboxyspermidine:NADP+ oxidoreductase (CSPMDDH), EC 1.5.1.43
   L-Aspartate 4-semialdehyde + NADPH + Putrescine <=> Carboxyspermidine + H2O + NADP+  (cytosol)
   Genes: Aliivibrio_sp._A16_bc60__testmultiplegenomes.RAST.CDS.2398

7. carboxyspermidine decarboxylase (CSPMDDC), EC 4.1.1, 4.1.1.96
   Carboxyspermidine + 2 H+ => CO2 + Spermidine  (cytosol)
   Genes: Aliivibrio_sp._A16_bc60__testmultiplegenomes.RAST.CDS.2397

8. Spermidine acetyltransferase (SPMDAT1), EC 2.3.1.57
   Acetyl-CoA + Spermidine => N(1)-acetylspermidinium(2+) + CoA + H+  (cytosol)
   Genes: Aliivibrio_sp._A16_bc60__testmultiplegenomes.RAST.CDS.3533

9. Spermidine acetyltransferase (N8) (SPMDAT2), EC 2.3.1.57, 2.6.1.29
   Acetyl-CoA + Spermidine => CoA + H+ + N(8)-acetylspermidinium(2+)  (cytosol)
   Genes: Aliivibrio_sp._A16_bc60__testmultiplegenomes.RAST.CDS.3533

10. urease (UREA), EC 3.5.1.5
   H2O + 2 H+ + Urea => CO2 + 2 Ammonium  (cytosol)
   Genes: (Aliivibrio_sp._A16_bc60__testmultiplegenomes.RAST.CDS.1277 and Aliivibrio_sp._A16_bc60__testmultiplegenomes.RAST.CDS.1276 and Aliivibrio_sp._A16_bc60__testmultiplegenomes.RAST.CDS.1281 and Aliivibrio_sp._A16_bc60__testmultiplegenomes.RAST.CDS.1275) or (Aliivibrio_sp._A16_bc60__testmultiplegenomes.RAST.CDS.1278 and Aliivibrio_sp._A16_bc60__testmultiplegenomes.RAST.CDS.1280 and Aliivibrio_sp._A16_bc60__testmultiplegenomes.RAST.CDS.1279)

11. Arginine succinyltransferase (AST), EC 2.3.1.109
   L-arginine + Succinyl-CoA => CoA + H+ + N2-Succinyl-L-arginine  (cytosol)
   Genes: Aliivibrio_sp._A16_bc60__testmultiplegenomes.RAST.CDS.321

12. Succinylarginine dihydrolase (SADH), EC 3.5.3.23
   2 H2O + 2 H+ + N2-Succinyl-L-arginine => CO2 + 2 Ammonium + N2-Succinyl-L-ornithine  (cytosol)
   Genes: Aliivibrio_sp._A16_bc60__testmultiplegenomes.RAST.CDS.3390

13. Succinylornithine transaminase (SOTA), EC 2.6.1.81
   2-Oxoglutarate + N2-Succinyl-L-ornithine => L-glutamate + N2-Succinyl-L-glutamate 5-semialdehyde  (cytosol)
   Genes: Aliivibrio_sp._A16_bc60__testmultiplegenomes.RAST.CDS.322 or Aliivibrio_sp._A16_bc60__testmultiplegenomes.RAST.CDS.323

14. glutamate 5-kinase (GLU5K), EC 2.7.2.11
   ATP + L-glutamate => ADP + L-Glutamate 5-phosphate  (cytosol)
   Genes: Aliivibrio_sp._A16_bc60__testmultiplegenomes.RAST.CDS.1362

15. Glutamate-5-semialdehyde dehydrogenase, reversible (G5SDr)
   L-Glutamate 5-phosphate + H+ + NADPH <=> L-Glutamate 5-semialdehyde + NADP+ + phosphate  (cytosol)
   Genes: Aliivibrio_sp._A16_bc60__testmultiplegenomes.RAST.CDS.1363

16. Succinylglutamic semialdehyde dehydrogenase (SGSAD), EC 1.2.1.71
   H2O + NAD+ + N2-Succinyl-L-glutamate 5-semialdehyde => 2 H+ + NADH + N2-Succinyl-L-glutamate  (cytosol)
   Genes: Aliivibrio_sp._A16_bc60__testmultiplegenomes.RAST.CDS.320

17. Succinylglutamate desuccinylase (SGDS), EC 3.5.1.96
   H2O + N2-Succinyl-L-glutamate => L-glutamate + Succinate  (cytosol)
   Genes: Aliivibrio_sp._A16_bc60__testmultiplegenomes.RAST.CDS.1866

18. Carbamate kinase (CBMKr), EC 2.7.2.2
   ATP + CO2 + Ammonium <=> ADP + Carbamoyl phosphate + 2 H+  (cytosol)
   Genes: Aliivibrio_sp._A16_bc60__testmultiplegenomes.RAST.CDS.3008

19. Creatinine iminohydrolase (CRTNIH)
   creatinine + H2O + H+ <=> N-Methylhydantoin + Ammonium  (cytosol)
   Genes: Aliivibrio_sp._A16_bc60__testmultiplegenomes.RAST.CDS.1138

20. 2-dehydro-3-deoxy-phosphogluconate aldolase (DDPGA), EC 4.1.3.16, 4.1.3.42
   4-hydroxy-2-oxoglutarate(2-) <=> glyoxylate + Pyruvate  (cytosol)
   Genes: (Aliivibrio_sp._A16_bc60__testmultiplegenomes.RAST.CDS.700 or Aliivibrio_sp._A16_bc60__testmultiplegenomes.RAST.CDS.1902 or Aliivibrio_sp._A16_bc60__testmultiplegenomes.RAST.CDS.2954 or Aliivibrio_sp._A16_bc60__testmultiplegenomes.RAST.CDS.2782) and (Aliivibrio_sp._A16_bc60__testmultiplegenomes.RAST.CDS.700 or Aliivibrio_sp._A16_bc60__testmultiplegenomes.RAST.CDS.1902 or Aliivibrio_sp._A16_bc60__testmultiplegenomes.RAST.CDS.2954 or Aliivibrio_sp._A16_bc60__testmultiplegenomes.RAST.CDS.2782)

21. methylthioadenosine nucleosidase (MTAN), EC 3.2.2.16, 3.2.2.9
   5-Methylthioadenosine + H2O => 5-Methylthio-D-ribose + Adenine  (cytosol)
   Genes: Aliivibrio_sp._A16_bc60__testmultiplegenomes.RAST.CDS.1067 and Aliivibrio_sp._A16_bc60__testmultiplegenomes.RAST.CDS.1067

22. L-ProlineNADP+ 5-oxidoreductase (P5CRyr)
   NADP+ + L-proline <=> 1-Pyrroline-5-carboxylate + 2 H+ + NADPH  (cytosol)
   Genes: Aliivibrio_sp._A16_bc60__testmultiplegenomes.RAST.CDS.175

23. L-ProlineNAD+ 5-Oxidoreductase (PRO1x), EC 1.5.1.2, 1.5.99.8
   NAD+ + L-proline => 1-Pyrroline-5-carboxylate + 2 H+ + NADH  (cytosol)
   Genes: Aliivibrio_sp._A16_bc60__testmultiplegenomes.RAST.CDS.175

24. Proline Dehydrogenase (PROD2), EC 1.5.-.-, 1.5.99.8
   FAD + L-proline => 1-Pyrroline-5-carboxylate + FADH2 + H+  (cytosol)
   Genes: Aliivibrio_sp._A16_bc60__testmultiplegenomes.RAST.CDS.3433

Genes: Aliivibrio_sp._A16_bc60__testmultiplegenomes.RAST.CDS.344, Aliivibrio_sp._A16_bc60__testmultiplegenomes.RAST.CDS.3414, Aliivibrio_sp._A16_bc60__testmultiplegenomes.RAST.CDS.199, Aliivibrio_sp._A16_bc60__testmultiplegenomes.RAST.CDS.3413, Aliivibrio_sp._A16_bc60__testmultiplegenomes.RAST.CDS.321, Aliivibrio_sp._A16_bc60__testmultiplegenomes.RAST.CDS.3008, Aliivibrio_sp._A16_bc60__testmultiplegenomes.RAST.CDS.1138, Aliivibrio_sp._A16_bc60__testmultiplegenomes.RAST.CDS.2397, Aliivibrio_sp._A16_bc60__testmultiplegenomes.RAST.CDS.2398, Aliivibrio_sp._A16_bc60__testmultiplegenomes.RAST.CDS.700, Aliivibrio_sp._A16_bc60__testmultiplegenomes.RAST.CDS.1902, Aliivibrio_sp._A16_bc60__testmultiplegenomes.RAST.CDS.2954, Aliivibrio_sp._A16_bc60__testmultiplegenomes.RAST.CDS.2782, Aliivibrio_sp._A16_bc60__testmultiplegenomes.RAST.CDS.1363, Aliivibrio_sp._A16_bc60__testmultiplegenomes.RAST.CDS.1362, Aliivibrio_sp._A16_bc60__testmultiplegenomes.RAST.CDS.1067, Aliivibrio_sp._A16_bc60__testmultiplegenomes.RAST.CDS.175, Aliivibrio_sp._A16_bc60__testmultiplegenomes.RAST.CDS.3433, Aliivibrio_sp._A16_bc60__testmultiplegenomes.RAST.CDS.3390, Aliivibrio_sp._A16_bc60__testmultiplegenomes.RAST.CDS.1866, Aliivibrio_sp._A16_bc60__testmultiplegenomes.RAST.CDS.320, Aliivibrio_sp._A16_bc60__testmultiplegenomes.RAST.CDS.322, Aliivibrio_sp._A16_bc60__testmultiplegenomes.RAST.CDS.323, Aliivibrio_sp._A16_bc60__testmultiplegenomes.RAST.CDS.3533, Aliivibrio_sp._A16_bc60__testmultiplegenomes.RAST.CDS.1277, Aliivibrio_sp._A16_bc60__testmultiplegenomes.RAST.CDS.1276, Aliivibrio_sp._A16_bc60__testmultiplegenomes.RAST.CDS.1281, Aliivibrio_sp._A16_bc60__testmultiplegenomes.RAST.CDS.1275, Aliivibrio_sp._A16_bc60__testmultiplegenomes.RAST.CDS.1278, Aliivibrio_sp._A16_bc60__testmultiplegenomes.RAST.CDS.1280, Aliivibrio_sp._A16_bc60__testmultiplegenomes.RAST.CDS.1279